# Mycolic acid biosynthesis - Diaphorobacter sp. MNS-0
KEGG pathway dim00074
Organism: Diaphorobacter sp. MNS-0 (Prokaryotes > Bacteria > Betaproteobacteria > Diaphorobacter)
The steps and any description are KEGG's general ones. This genome's genes are matched to them by orthology.
Only part of this genome's gene assignments is listed here.
Class: Metabolism > Lipid metabolism

[Reactions]
Malonyl-CoA + Acyl-carrier protein => Malonyl-[acyl-carrier protein]. Malonyl-CoA + Acyl-carrier protein <=> CoA + Malonyl-[acyl-carrier protein] (R01626, EC 2.3.1.39). Catalysed by [acyl-carrier-protein] S-malonyltransferase: fabD (K2L43_14115).
Apo-[acyl-carrier protein] => Acyl-carrier protein. CoA + Apo-[acyl-carrier protein] <=> Adenosine 3',5'-bisphosphate + Acyl-carrier protein (R01625, EC 2.7.8.7). Catalysed by holo-[acyl-carrier protein] synthase: acpS (K2L43_14040).
